The Consensus Genome-Scale Metabolic Model of Yeast (hongzhonglu/digital_cell_course): Arginine biosynthesis
Organism: Saccharomyces cerevisiae S288C
7 reactions and 6 genes.

reaction | equation | compartment | EC | gene rule | PMID
r_0816: ornithine carbamoyltransferase | carbamoyl phosphate + ornithine => H+ + L-citrulline + phosphate | cytoplasm | 2.1.3.3 | ARG3 | -
r_0208: argininosuccinate synthase | ATP + L-aspartate + L-citrulline <=> (N(omega)-L-arginino)succinic acid + AMP + diphosphate + H+ | cytoplasm | 6.3.4.5 | ARG1 | 35347
r_0207: argininosuccinate lyase | (N(omega)-L-arginino)succinic acid <=> fumarate + L-arginine | cytoplasm | 4.3.2.1 | ARG4 | -
r_0115: acetylglutamate kinase | ATP + N-acetyl-L-glutamate => ADP + N-acetyl-L-gamma-glutamyl phosphate | mitochondrion | 1.2.1.38, 2.7.2.8 | ARG56 | -
r_0759: N-acetyl-g-glutamyl-phosphate reductase | H+ + N-acetyl-L-gamma-glutamyl phosphate + NADPH => 2-acetamido-5-oxopentanoate + NADP(+) + phosphate | mitochondrion | 1.2.1.38, 2.7.2.8 | ARG56 | -
r_0118: acteylornithine transaminase | 2-acetamido-5-oxopentanoate + L-glutamate => 2-oxoglutarate + N(2)-acetyl-L-ornithine | mitochondrion | 2.6.1.11 | ARG8 | -
r_0818: ornithine transacetylase | L-glutamate + N(2)-acetyl-L-ornithine => N-acetyl-L-glutamate + ornithine | mitochondrion | 2.3.1.1, 2.3.1.35 | ARG7 | -

Genes: ARG56, ARG8, ARG4, ARG1, ARG3, ARG7